Glycerophospholipid metabolism in an organism or community that the file does not name
Subsystem of PR_BR_Cellulose (itsamit/BovineGut), a genome-scale metabolic model of an organism or community that the file does not name. It holds 13 reactions and 10 genes.
The model file names no subsystems; reactions are grouped by the subsystem or pathway that their identifiers have in BiGG, VMH, KEGG or MetaCyc, so a group may be only a fragment of its pathway.

- Glycerophosphocholine + H2O -> Choline + H+ + Glycerol-3-phosphate in the c0br. sn-Glycero-3-phosphocholine glycerophosphohydrolase (EC 3.1.4.2, 3.1.4.46), encoded by fig|6666666.1104739.peg.1058.
- NADP + Glycerol-3-phosphate <-> NADPH + H+ + Glycerone-phosphate in the c0br. sn-Glycerol-3-phosphate:NADP+ 2-oxidoreductase (EC 1.1.1.94), encoded by fig|6666666.1104739.peg.1608 or fig|6666666.1104739.peg.1608.
- NAD + Glycerol-3-phosphate <-> NADH + H+ + Glycerone-phosphate in the c0br. sn-Glycerol-3-phosphate:NAD+ 2-oxidoreductase (EC 1.1.1.8, 1.1.1.94), encoded by fig|6666666.1104739.peg.1608 or fig|6666666.1104739.peg.1608.
- Acyl-CoA + Glycerone-phosphate <-> Acylglycerone phosphate + CoA in the c0br. Acyl-CoA:glycerone-phosphate O-acyltransferase (EC 2.3.1.42), encoded by fig|6666666.1104739.peg.1406.
- H2O + Glycerophosphoethanolamine <-> H+ + Glycerol-3-phosphate + Aminoethanol in the c0br. sn-Glycero-3-phosphoethanolamine glycerophosphohydrolase (EC 3.1.4.2, 3.1.4.46), encoded by fig|6666666.1104739.peg.1058.
- Aminoethanol <-> Acetaldehyde + NH3 in the c0br. ethanolamine ammonia lyase acetaldehyde forming (EC 4.3.1.7), encoded by fig|6666666.1104739.peg.818.
- Phosphoethanolamine + CTP <-> PPi + CDPethanolamine in the c0br. CTP:ethanolamine-phosphate cytidylyltransferase (EC 2.7.7.14), encoded by fig|6666666.1104739.peg.341.
- Aminoethanol -> Acetaldehyde + NH3 in the c0pr. ethanolamine ammonia lyase acetaldehyde forming (EC 4.3.1.7), encoded by fig|6666666.670881.peg.53.
- Glycerol-3-phosphate + NADP <-> NADPH + H+ + Glycerone-phosphate in the c0pr. sn-Glycerol-3-phosphate:NADP+ 2-oxidoreductase (EC 1.1.1.94), encoded by fig|6666666.670881.peg.1782 or fig|6666666.670881.peg.1782.
- NAD + Glycerol-3-phosphate <-> NADH + H+ + Glycerone-phosphate in the c0pr. sn-Glycerol-3-phosphate:NAD+ 2-oxidoreductase (EC 1.1.1.8, 1.1.1.94), encoded by fig|6666666.670881.peg.1782 or fig|6666666.670881.peg.1782.
- Acyl-CoA + Glycerone-phosphate <-> Acylglycerone phosphate + CoA in the c0pr. Acyl-CoA:glycerone-phosphate O-acyltransferase (EC 2.3.1.42), encoded by fig|6666666.670881.peg.624.
- Phosphoethanolamine + CTP <-> PPi + CDPethanolamine in the c0pr. CTP:ethanolamine-phosphate cytidylyltransferase (EC 2.7.7.14), encoded by fig|6666666.670881.peg.2664.
- CTP + Glycerol-3-phosphate <-> PPi + CDPglycerol in the c0pr. CTP:sn-glycerol-3-phosphate cytidylyltransferase (EC 2.7.7.39), encoded by fig|6666666.670881.peg.1862.